SsalmonicidaATCC50377 (maureencarey/paradigm): Carbohydrates and related molecules
Organism: an organism or community that the file does not name
21 reactions and 4 genes.
The model file names no subsystems; reactions are grouped by the subsystem or pathway that their identifiers have in BiGG, VMH, KEGG or MetaCyc, so a group may be only a fragment of its pathway.

- Dodecanal + H2O + NAD+ → Dodecanoate (n-C12:0) + 2 H+ + NADH in the cytosol. Aldehyde dehydrogenase  dodecanal  NAD, encoded by SS50377_17068-t26_1-p1. MetaNetX MNXR95735.
- H2O + Heptadecanal + NAD+ → 2 H+ + Heptadecanoate C170 + NADH in the cytosol. Aldehyde dehydrogenase  heptadecanal  NAD, encoded by SS50377_17068-t26_1-p1. MetaNetX MNXR95740.
- H2O + NAD+ + Propanal → 2 H+ + NADH + Propionate (n-C3:0) in the cytosol. Aldehyde dehydrogenase  propanal  NAD, encoded by SS50377_17068-t26_1-p1. MetaNetX MNXR95751.
- Aminoacetaldehyde + H2O + NAD+ → Glycine + H+ + NADH in the cytosol. Aldehyde dehydrogenase  aminoacetaldehyde  NAD, encoded by SS50377_17068-t26_1-p1. MetaNetX MNXR95752.
- H2O + S Methylmalonate semialdehyde + NAD+ → 2 H+ + Methylmalonate + NADH in the cytosol. Aldehyde dehydrogenase  methylmalonate semialdehyde  NAD, encoded by SS50377_17068-t26_1-p1. MetaNetX MNXR95756.
- 1 4 alpha D Glucosyl n → Glycogen C6H10O5 in the cytosol. 1 4 alpha glucan branching enzyme, encoded by SS50377_14945-t26_1-p1. MetaNetX MNXR100054.
- H2O + NAD+ + Undecanal → 2 H+ + NADH + Undecanoate in the cytosol. Aldehyde dehydrogenase  undecanal  NAD (EC 1.2.1.19), encoded by SS50377_17068-t26_1-p1. MetaNetX MNXR95734.
- H2O + NAD+ + Tetradecanal → 2 H+ + NADH + Tetradecanoate (n-C14:0) in the cytosol. Aldehyde dehydrogenase  tetradecanal  NAD, encoded by SS50377_17068-t26_1-p1. MetaNetX MNXR95737.
- H2O + NAD+ + Pentadecanal → 2 H+ + NADH + Pentadecanoate C150 in the cytosol. Aldehyde dehydrogenase  pentadecanal  NAD, encoded by SS50377_17068-t26_1-p1. MetaNetX MNXR95738.
- H2O + NAD+ + Octadecanal → 2 H+ + NADH + Octadecanoate (n-C18:0) in the cytosol. Aldehyde dehydrogenase  octadecanal  NAD, encoded by SS50377_17068-t26_1-p1. Rhea 44023, 44021; MetaNetX MNXR95741.
- H2O + NAD+ + Octanal → 2 H+ + NADH + Octanoate (n-C8:0) in the cytosol. Aldehyde dehydrogenase  octanal  NAD (EC 1.2.1.3), encoded by SS50377_17068-t26_1-p1. Rhea 44100, 44103; MetaNetX MNXR95760.
- L-Arabinose + H+ + NADPH → L Arabinitol + NADP+ in the cytosol. Arabinose reductase (EC 1.1.1.2, 1.1.1.21), encoded by SS50377_13549-t26_1-p1. MetaNetX MNXR95911.
- 2-Inosose + ATP → ADP + Dihydroxyacetone phosphate + 2 H+ + Malonate semialdehyde in the cytosol. Inositol catabolic reactions  lumped, encoded by SS50377_10475-t26_1-p1. MetaNetX MNXR100843.
- H2O + Heptanal + NAD+ → 2 H+ + Heptanoate + NADH in the cytosol. Aldehyde dehydrogenase  heptanal  NAD, encoded by SS50377_17068-t26_1-p1. Rhea 44109, 44108; MetaNetX MNXR95759.
- Decanal + H2O + NAD+ → Decanoate (n-C10:0) + 2 H+ + NADH in the cytosol. Aldehyde dehydrogenase  decanal  NAD, encoded by SS50377_17068-t26_1-p1. MetaNetX MNXR95733.
- H2O + NAD+ + Tridecanal → 2 H+ + NADH + Tridecanoate in the cytosol. Aldehyde dehydrogenase  tridecanal  NAD, encoded by SS50377_17068-t26_1-p1. MetaNetX MNXR95736.
- H2O + Hexadecanal + NAD+ → 2 H+ + Hexadecanoate (n-C16:0) + NADH in the cytosol. Aldehyde dehydrogenase  hexadecanal  NAD (EC 1.2.1.3, 1.2.1.48), encoded by SS50377_17068-t26_1-p1. Rhea 33739, 33742; KEGG R01704; MetaNetX MNXR95739.
- H2O + Imidazole 4 acetaldehyde + NAD+ → 2 H+ + Imidazole 4 acetate + NADH in the cytosol. Aldehyde dehydrogenase  NAD (EC 1.2.1.3), encoded by SS50377_17068-t26_1-p1. Rhea 31061, 31062; KEGG R04065; MetaNetX MNXR95745.
- H2O + NAD+ + Pentanal → 2 H+ + NADH + Pentanoate in the cytosol. Aldehyde dehydrogenase  pentanal  NAD (EC 1.2.1.19, 1.2.1.24, 1.2.1.3), encoded by SS50377_17068-t26_1-p1. MetaNetX MNXR95757.
- H2O + Hexanal + NAD+ → 2 H+ + Hexanoate (n-C6:0) + NADH in the cytosol. Aldehyde dehydrogenase  hexanal  NAD (EC 1.2.1.3, 1.2.1.36, 1.2.1.48), encoded by SS50377_17068-t26_1-p1. MetaNetX MNXR95758.
- H2O + NAD+ + Nonanal → 2 H+ + NADH + Nonanoate in the cytosol. Aldehyde dehydrogenase  nonanal  NAD, encoded by SS50377_17068-t26_1-p1. MetaNetX MNXR95761.

Genes: SS50377_17068-t26_1-p1, SS50377_14945-t26_1-p1, SS50377_13549-t26_1-p1, SS50377_10475-t26_1-p1